Pathway: O-Antigen nucleotide sugar biosynthesis - Streptomyces sp. CMC78
KEGG pathway stcm00541
Organism: Streptomyces sp. CMC78 (Prokaryotes > Bacteria > Actinomycetota > Streptomyces)
Genes are placed on KEGG's reference pathway by orthology. The organism may not use every step.
Only part of this genome's gene assignments is listed here.
Class: Metabolism > Glycan biosynthesis and metabolism

Reactions:
* GDP-mannose => GDP-4-dehydro-6-deoxy-D-mannose. GDP-mannose <=> GDP-4-dehydro-6-deoxy-D-mannose + H2O (R00888, EC 4.2.1.47). Catalysed by GDPmannose 4,6-dehydratase: gmd (SCMC78_13390).
* D-Mannose 1-phosphate <=> GDP-mannose. GTP + D-Mannose 1-phosphate <=> Diphosphate + GDP-mannose (R00885, EC 2.7.7.13). Catalysed by mannose-1-phosphate guanylyltransferase / phosphomannomutase: SCMC78_65170.
* D-Glucose 1-phosphate <=> UDP-glucose. UTP + D-Glucose 1-phosphate <=> Diphosphate + UDP-glucose (R00289, EC 2.7.7.9). Catalysed by UTP--glucose-1-phosphate uridylyltransferase: galU (SCMC78_43660).
* N-Acetyl-alpha-D-glucosamine 1-phosphate => UDP-N-acetyl-alpha-D-glucosamine. UTP + N-Acetyl-alpha-D-glucosamine 1-phosphate <=> Diphosphate + UDP-N-acetyl-alpha-D-glucosamine (R00416, EC 2.7.7.23). Catalysed by bifunctional UDP-N-acetylglucosamine pyrophosphorylase / glucosamine-1-phosphate N-acetyltransferase: glmU (SCMC78_45160).
